Pathway: Exopolysaccharide biosynthesis - Trueperella pyogenes TP8
KEGG pathway tpyo00543
Organism: Trueperella pyogenes TP8 (Prokaryotes > Bacteria > Actinomycetota > Trueperella)
Genes are placed on KEGG's reference pathway by orthology. The organism may not use every step.
Class: Metabolism > Glycan biosynthesis and metabolism

Genes:
- X956_07955: UDP-N-acetylmuramyl pentapeptide phosphotransferase [K02851; EC 2.7.8.33, 2.7.8.35]
- X956_07325: serine O-acetyltransferase [K00640; EC 2.3.1.30]
